D-xylose degradation IV in Klebsiella variicola
Subsystem of Klebsiella_variicola_Metacyc (JunGeng/Microbiota-D3), a genome-scale metabolic model of Klebsiella variicola. It holds 3 reactions and 3 genes.

1. 2-dehydro-3-deoxy-D-arabinonate aldolase;2-dehydro-3-deoxy-D-pentonate aldolase (4.1.2.28-RXN), EC 4.1.2.28
   2-dehydro-3-deoxy-D-arabinonate <=> glycolaldehyde + pyruvate  (system)
   Genes: WP_008807155.1

2. xylono-1,5-lactonase (RXN-12246)
   D-xylono-1,5-lactone + H2O => D-xylonate + H+  (system)
   Genes: WP_022064781.1
   Evidence: PMID 19584053

3. malate synthase;malate synthase G;Malate synthase G GlcB;malate synthase A (MALSYN-RXN), EC 2.3.3.9
   acetyl-CoA + glyoxylate + H2O => coenzyme A + (S)-malate + H+  (system)
   Genes: WP_040971035.1